A KEGG organism pathway
Organism: Achromobacter sp. ES-001 (Prokaryotes > Bacteria > Betaproteobacteria > Achromobacter)
Genes are placed on KEGG's reference pathway by orthology. The organism may not use every step.

Reaction sequence 1:
(1) Choline => Betaine aldehyde. Choline + Acceptor <=> Betaine aldehyde + Reduced acceptor (R01025, EC 1.1.99.1). Catalysed by choline dehydrogenase: betA (KYT87_25120).
(2) Betaine aldehyde => Betaine. Betaine aldehyde + NAD+ + H2O <=> Betaine + NADH + 2 H+ (R02565, EC 1.2.1.8). Catalysed by betaine-aldehyde dehydrogenase: betB (KYT87_25125), KYT87_25865. Alternatively: Betaine aldehyde + NADP+ + H2O <=> Betaine + NADPH + 2 H+ (R02566, EC 1.2.1.8). Catalysed by betaine-aldehyde dehydrogenase: betB, KYT87_25865.

Reaction sequence 2 (genes listed for only part of it):
(1) Tetrahydrofolate <=> 5,10-Methylenetetrahydrofolate. 5,10-Methylenetetrahydrofolate + Glycine + H2O <=> Tetrahydrofolate + L-Serine (R00945, EC 2.1.2.1). Catalysed by glycine hydroxymethyltransferase: KYT87_02860, KYT87_05160.
(2) 5,10-Methylenetetrahydrofolate <=> 5,10-Methenyltetrahydrofolate. 5,10-Methylenetetrahydrofolate + NADP+ <=> 5,10-Methenyltetrahydrofolate + NADPH (R01220, EC 1.5.1.5). Catalysed by methylenetetrahydrofolate dehydrogenase (NADP+) / methenyltetrahydrofolate cyclohydrolase: folD (KYT87_11025).
(3) 5,10-Methenyltetrahydrofolate <=> 10-Formyltetrahydrofolate. 5,10-Methenyltetrahydrofolate + H2O <=> 10-Formyltetrahydrofolate + H+ (R01655, EC 3.5.4.9). Catalysed by methylenetetrahydrofolate dehydrogenase (NADP+) / methenyltetrahydrofolate cyclohydrolase: folD.
(4) 10-Formyltetrahydrofolate <=> Tetrahydrofolate. Reaction R00943. No gene is listed for this step.

Reaction sequence 3 (genes listed for only part of it):
(1) L-Methionine => S-Adenosyl-L-methionine. Orthophosphate + Diphosphate + S-Adenosyl-L-methionine <=> ATP + L-Methionine + H2O (R00177, EC 2.5.1.6). Catalysed by S-adenosylmethionine synthetase: metK (KYT87_28590).
(2) S-Adenosyl-L-methionine => S-Adenosyl-L-homocysteine. S-Adenosyl-L-methionine + DNA cytosine <=> S-Adenosyl-L-homocysteine + 5-Methylcytosine in DNA (R04858, EC 2.1.1.37). Catalysed by DNA (cytosine-5)-methyltransferase 1: KYT87_21960.
(3) S-Adenosyl-L-homocysteine => L-Homocysteine. S-Adenosyl-L-homocysteine + H2O <=> Adenosine + L-Homocysteine (R00192, EC 3.13.2.1). Catalysed by adenosylhomocysteinase: ahcY (KYT87_28450).
(4) L-Serine + L-Homocysteine => L-Cystathionine. Reaction R01290. No gene is listed for this step.

Further reactions:
5-Methyltetrahydrofolate <=> Tetrahydrofolate. 5-Methyltetrahydrofolate + L-Homocysteine <=> Tetrahydrofolate + L-Methionine (R00946, EC 2.1.1.13). Catalysed by 5-methyltetrahydrofolate--homocysteine methyltransferase: metH (KYT87_02200).
Tetrahydrofolate <=> 5,10-Methylenetetrahydrofolate. [Protein]-S8-aminomethyldihydrolipoyllysine + Tetrahydrofolate <=> Dihydrolipoylprotein + 5,10-Methylenetetrahydrofolate + Ammonia (R04125, EC 2.1.2.10). Catalysed by glycine cleavage system T protein (aminomethyltransferase): gcvT (KYT87_25390).
5,10-Methylenetetrahydrofolate <=> Dihydrofolate. dUMP + 5,10-Methylenetetrahydrofolate <=> Dihydrofolate + dTMP (R02101, EC 2.1.1.45). Catalysed by thymidylate synthase: KYT87_25310.
Dihydrofolate <=> Tetrahydrofolate. Tetrahydrofolate + NAD+ <=> Dihydrofolate + NADH + H+ (R00936, EC 1.5.1.3). Catalysed by dihydrofolate reductase: KYT87_25320.
Dihydrofolate <=> Tetrahydrofolate. Tetrahydrofolate + NADP+ <=> Dihydrofolate + NADPH + H+ (R00939, EC 1.5.1.3). Catalysed by dihydrofolate reductase: KYT87_25320.
5,10-Methylenetetrahydrofolate => 5-Methyltetrahydrofolate. 5-Methyltetrahydrofolate + NAD+ <=> 5,10-Methylenetetrahydrofolate + NADH + H+ (R07168, EC 1.5.1.54). Catalysed by methylenetetrahydrofolate reductase (NADH): metF (KYT87_28440).
5,10-Methenyltetrahydrofolate => Folinic acid. Folinic acid <=> 5,10-Methenyltetrahydrofolate + H2O (R02300, EC 2.1.2.10). Catalysed by glycine cleavage system T protein (aminomethyltransferase): gcvT.
Folinic acid => 5,10-Methenyltetrahydrofolate. ATP + Folinic acid + H+ <=> ADP + Orthophosphate + 5,10-Methenyltetrahydrofolate (R02301, EC 6.3.3.2). Catalysed by 5-formyltetrahydrofolate cyclo-ligase: KYT87_28410.
5,10-Methenyltetrahydrofolate => Tetrahydrofolate. 5'-Phosphoribosylglycinamide + 5,10-Methenyltetrahydrofolate + H2O <=> 5'-Phosphoribosyl-N-formylglycinamide + Tetrahydrofolate (R04326, EC 2.1.2.2). Catalysed by phosphoribosylglycinamide formyltransferase 1: purN (KYT87_17035).
10-Formyltetrahydrofolate => Tetrahydrofolate. 10-Formyltetrahydrofolate + H2O <=> Formate + Tetrahydrofolate (R00944, EC 3.5.1.10). Catalysed by formyltetrahydrofolate deformylase: purU (KYT87_04140).
10-Formyltetrahydrofolate <=> Tetrahydrofolate. 10-Formyltetrahydrofolate + 5'-Phosphoribosylglycinamide <=> Tetrahydrofolate + 5'-Phosphoribosyl-N-formylglycinamide (R04325, EC 2.1.2.2). Catalysed by phosphoribosylglycinamide formyltransferase 1: purN.
10-Formyltetrahydrofolate <=> Tetrahydrofolate. 10-Formyltetrahydrofolate + 1-(5'-Phosphoribosyl)-5-amino-4-imidazolecarboxamide <=> Tetrahydrofolate + 1-(5'-Phosphoribosyl)-5-formamido-4-imidazolecarboxamide (R04560, EC 2.1.2.3). Catalysed by phosphoribosylaminoimidazolecarboxamide formyltransferase / IMP cyclohydrolase: purH (KYT87_04455).
Folate => Tetrahydrofolate. Tetrahydrofolate + 2 NAD+ <=> Folate + 2 NADH + 2 H+ (R00937, EC 1.5.1.3). Catalysed by dihydrofolate reductase: KYT87_25320.
Folate => Tetrahydrofolate. Tetrahydrofolate + 2 NADP+ <=> Folate + 2 NADPH + 2 H+ (R00940, EC 1.5.1.3). Catalysed by dihydrofolate reductase: KYT87_25320.
Folate <=> Dihydrofolate. Dihydrofolate + NAD+ <=> Folate + NADH + H+ (R02235, EC 1.5.1.3). Catalysed by dihydrofolate reductase: KYT87_25320.
Folate <=> Dihydrofolate. Dihydrofolate + NADP+ <=> Folate + NADPH + H+ (R02236, EC 1.5.1.3). Catalysed by dihydrofolate reductase: KYT87_25320.

Other genes on the map:
gcvP (KYT87_25380): (GenBank) aminomethyl-transferring glycine dehydrogenase [K00281; EC 1.4.4.2]
lpdA (KYT87_07020): (GenBank) dihydrolipoyl dehydrogenase [K00382; EC 1.8.1.4]
lpdA (KYT87_10690): (GenBank) dihydrolipoyl dehydrogenase [K00382; EC 1.8.1.4]
lpdA (KYT87_11050): (GenBank) dihydrolipoyl dehydrogenase [K00382; EC 1.8.1.4]
KYT87_13295: dihydrolipoyl dehydrogenase [K00382; EC 1.8.1.4]
lpdA (KYT87_26810): (GenBank) dihydrolipoyl dehydrogenase [K00382; EC 1.8.1.4]
gcvH (KYT87_25385): (GenBank) glycine cleavage system protein GcvH [K02437]

The pathway described above: One carbon pool by folate - Achromobacter sp. ES-001
KEGG pathway acha00670
Class: Metabolism > Metabolism of cofactors and vitamins

Modules complete in this genome:
Betaine biosynthesis, choline => betaine (M00555)
Glycine cleavage system (M00621)
